Aminobenzoate degradation in Escherichia coli NE037
Subsystem of AGORA2 Escherichia coli NE037, a genome-scale metabolic model of Escherichia coli NE037, version 2.01. It holds 4 reactions and 7 genes.

- 4-hydroxybenzoate + proton <-> Carbon dioxide + Phenol in the cytosol. 4 hydroxybenzoate carboxy lyase phenol forming, encoded by BE98_RS28985. MetaNetX MNXR7063.
- 4-nitrophenyl phosphate(2-) + Water -> proton + hydrogenphosphate + 4-Hydroxynitrobenzene, p-Nitrophenol in the cytosol. 4-Nitrophenyl phosphate phosphohydrolase (EC 3.1.3.1, 3.1.3.2, 3.1.3.41), encoded by (BE98_RS03940 or WP_001301493.1) or (WP_000114286.1 or WP_000985542.1). MetaNetX MNXR6332.
- anthranilate + ATP <-> N-Adenylylanthranilate + Diphosphate in the cytosol. ATP:anthranilate N-adenylyltransferase, encoded by BE98_RS02280.
- Benzamide + Water -> benzoate + Ammonium in the cytosol. Acylamide aminohydrolase (EC 3.5.1.4), encoded by BE98_RS02770. MetaNetX MNXR93869.

Genes: BE98_RS28985, BE98_RS03940, WP_001301493.1, WP_000114286.1, WP_000985542.1, BE98_RS02280, BE98_RS02770